Path2Models BMID000000141995: Zeatin biosynthesis
Organism: Chlamydia trachomatis serovar L2b (strain UCH-1/proctitis)
1 reaction and 1 gene.
The model assigns no subsystems; reactions are grouped by the KEGG pathway of their KEGG reaction, so a group may be only a fragment of its pathway. Arrows are two-way because the pipeline did not curate directions.

1. delta2-isopentenyl-diphosphate:tRNA isopentenyltransferase, EC 2.5.1.75, 2.5.1.8
   Dimethylallyl diphosphate + polynucleotide <=> diphosphate(3-) + tRNA containing 6-isopentenyladenosine  (intracellular)
   Genes: CTLon_0135